Citrate cycle (TCA cycle) in Porphyromonas gingivalis
Subsystem of 837.83 (emmamglass/PATHGENN), a genome-scale metabolic model of Porphyromonas gingivalis. It holds 4 reactions and 7 genes.
The model file names no subsystems; reactions are grouped by the subsystem or pathway that their identifiers have in BiGG, VMH, KEGG or MetaCyc, so a group may be only a fragment of its pathway.
The model names genes by KEGG entries, such as pgi:PG_1417. These are probably homologs, not this organism's own genes.

reaction | equation | compartment | EC | gene rule | PMID
rxn33856_c: Fumarate Hydratase | L-Malate <=> Fumarate + H2O | cytosol | 4.2.1.2 | pgi:PG_1417 | -
rxn30643_c: Complex_II | Q + Succinate <=> QH2 + Fumarate | cytosol | 1.3.5.1 | pgi:PG_1616 or pgi:PG_1614 or pgi:PG_1615 | -
rxn34245_c: Malate Dehydrogenase (Nad) | NAD + L-Malate <=> NADH + Oxaloacetate + H+ | cytosol | 1.1.1.299, 1.1.1.37 | pgi:PG_1949 | -
rxn28116_c: Pyruvic Carboxylase | ATP + Pyruvate + H2CO3 => ADP + Phosphate + Oxaloacetate + H+ | cytosol | 6.4.1.1 | pgi:PG_0249 or crx:CRECT_0496 | -

Genes: pgi:PG_1417, pgi:PG_1949, pgi:PG_0249, crx:CRECT_0496, pgi:PG_1616, pgi:PG_1614, pgi:PG_1615